CoA synthesis in Escherichia coli 2875000
Subsystem of AGORA2 Escherichia coli 2875000, a genome-scale metabolic model of Escherichia coli 2875000, version 2.01. It holds 13 reactions and 11 genes.

- ATP + pantetheine <=> ADP + proton + Pantetheine 4-phosphate in the cytosol. ATP:Pantothenate 4-Phosphotransferase (EC 2.7.1.33), encoded by 1116035.3.3852_7.peg.
- ATP + proton + Pantetheine 4-phosphate => Dephospho-CoA + Diphosphate in the cytosol. Phosphopantetheine Adenylyltransferase (Ec 2.7.7.3), encoded by 1116035.3.4213_15.peg.
- ATP + Dephospho-CoA => ADP + Coenzyme A + proton in the cytosol. Dephospho Coenzyme A Kinase (EC 2.7.1.24), encoded by 1116035.3.286_12.peg.
- 2-Dehydropantoate <=> 3-methyl-2-oxobutanoate + formaldehyde in the cytosol. 2 dehydropantoate formaldehyde lyase 3 methyl 2 oxobutanoate forming, encoded by EC2875000_RS02115.
- 3-methyl-2-oxobutanoate + Water + 5,10-Methylenetetrahydrofolate => 2-Dehydropantoate + 5,6,7,8-Tetrahydrofolate in the cytosol. 3-methyl-2-oxobutanoate hydroxymethyltransferase (EC 2.1.2.11), encoded by 1116035.3.317.peg.
- 2-Dehydropantoate + proton + Nicotinamide adenine dinucleotide phosphate - reduced => Nicotinamide adenine dinucleotide phosphate + (R)-Pantoate in the cytosol. 2-dehydropantoate 2-reductase (EC 1.1.1.169), encoded by 1116035.3.619.peg.
- beta-alanine + ATP + (R)-Pantoate => AMP + proton + (R)-Pantothenate + Diphosphate in the cytosol. pantothenate synthase (EC 6.3.2.1), encoded by 1116035.3.316.peg.
- ATP + (R)-Pantothenate => D-4-Phosphopantothenate + ADP + proton in the cytosol. Pantothenate Kinase (EC 2.7.1.33), encoded by 1116035.3.3852_7.peg.
- D-4-Phosphopantothenate + ATP + L-cysteine => N-((R)-4-Phosphopantothenoyl)-L-cysteine + AMP + proton + Diphosphate in the cytosol. Phosphopantothenate-Cysteine Ligase (EC 6.3.2.-, 6.3.2.5), encoded by EC2875000_RS03855.
- N-((R)-4-Phosphopantothenoyl)-L-cysteine + proton => Carbon dioxide + Pantetheine 4-phosphate in the cytosol. Phosphopantothenoylcysteine Decarboxylase (EC 4.1.1.36), encoded by 1116035.3.4218.peg.
- D-4-Phosphopantothenate + CTP + L-cysteine => N-((R)-4-Phosphopantothenoyl)-L-cysteine + CMP + proton + Diphosphate in the cytosol. (R)-4-Phosphopantothenate:L-Cysteine Ligase Ec:6.3.2.5, encoded by 1116035.3.4218.peg.
- apoprotein + Coenzyme A => acyl carrier protein + proton + adenosine 3,5-bismonophosphate(4-) in the cytosol. acyl-carrier protein synthase (EC 2.7.8.7), encoded by EC2875000_RS09620.
- acyl carrier protein + Water => apoprotein + proton + Pantetheine 4-phosphate in the cytosol. [acyl-carrier-protein] phosphodiesterase (EC 3.1.4.14), encoded by EC2875000_RS20555.

Genes: EC2875000_RS02115, EC2875000_RS09620, EC2875000_RS20555, 1116035.3.286_12.peg, 1116035.3.619.peg, 1116035.3.317.peg, 1116035.3.316.peg, 1116035.3.3852_7.peg, 1116035.3.4218.peg, EC2875000_RS03855, 1116035.3.4213_15.peg